One subsystem of AGORA 1.03 Listeria grayi DSM 20601, a genome-scale metabolic model of Listeria grayi DSM 20601: 11 reactions and 12 genes.

- N6-(1,2-Dicarboxyethyl)-AMP ⇌ AMP + Fumarate in the cytosol. adenylsuccinate lyase (EC 4.3.2.2), encoded by 525367.9.peg.2471.
- (S)-2-[5-Amino-1-(5-phospho-D-ribosyl)imidazole-4-carboxamido]succinate ⇌ 5-Amino-1-(5-Phospho-D-ribosyl)imidazole-4-carboxamide + Fumarate in the cytosol. adenylosuccinate lyase (EC 4.3.2.2), encoded by 525367.9.peg.2471.
- 10-Formyltetrahydrofolate + 5-Amino-1-(5-Phospho-D-ribosyl)imidazole-4-carboxamide ⇌ 5-Formamido-1-(5-phospho-D-ribosyl)imidazole-4-carboxamide + 5,6,7,8-Tetrahydrofolate in the cytosol. Phosphoribosylaminoimidazolecarboxamide Formyltransferase (EC 2.1.2.3), encoded by 525367.9.peg.2463.
- H2O + IMP ⇌ 5-Formamido-1-(5-phospho-D-ribosyl)imidazole-4-carboxamide in the cytosol. IMP Cyclohydrolase (EC 2.1.2.3, 3.5.4.10), encoded by 525367.9.peg.2463.
- L-glutamine + H2O + 5-Phospho-alpha-D-ribose 1-diphosphate → L-glutamate(1-) + Diphosphate + 5-Phospho-beta-D-ribosylamine in the cytosol. Glutamine Phosphoribosyldiphosphate Amidotransferase (EC 2.4.2.14), encoded by 525367.9.peg.2466.
- ATP + Glycine + 5-Phospho-beta-D-ribosylamine → ADP + N1-(5-Phospho-D-ribosyl)glycinamide + H+ + phosphate in the cytosol. phosphoribosylglycinamide synthetase, encoded by 525367.9.peg.2462.
- 10-Formyltetrahydrofolate + N1-(5-Phospho-D-ribosyl)glycinamide → N2-Formyl-N1-(5-phospho-D-ribosyl)glycinamide + H+ + 5,6,7,8-Tetrahydrofolate in the cytosol. phosphoribosylglycinamide formyltransferase, irreversible, encoded by 525367.9.peg.2464.
- ATP + N2-Formyl-N1-(5-phospho-D-ribosyl)glycinamide + L-glutamine + H2O → ADP + 2-(Formamido)-N1-(5-phospho-D-ribosyl)acetamidine + L-glutamate(1-) + H+ + phosphate in the cytosol. Phosphoribosylformylglycinamidine Synthase (EC 6.3.5.3), encoded by 525367.9.peg.2467 or (525367.9.peg.2468 and 525367.9.peg.2469).
- ATP + 2-(Formamido)-N1-(5-phospho-D-ribosyl)acetamidine → ADP + 5-amino-1-(5-phospho-D-ribosyl)imidazole + 2 H+ + phosphate in the cytosol. phosphoribosylaminoimidazole synthase (EC 6.3.3.1), encoded by 525367.9.peg.2465.
- 5-amino-1-(5-phospho-D-ribosyl)imidazole + ATP + Bicarbonate → 5-amino-1-(5-phospho-D-ribosyl)imidazole-4-carboxylate + ADP + H+ + phosphate in the cytosol. Phosphoribosylaminoimidazole carboxylase, encoded by 525367.9.peg.2472 and 525367.9.peg.2473.
- 5-amino-1-(5-phospho-D-ribosyl)imidazole-4-carboxylate + L-aspartate(1-) + ATP → (S)-2-[5-Amino-1-(5-phospho-D-ribosyl)imidazole-4-carboxamido]succinate + ADP + H+ + phosphate in the cytosol. phosphoribosylaminoimidazolesuccinocarboxamide synthase (EC 6.3.2.6), encoded by 525367.9.peg.2470.

Genes: 525367.9.peg.2471, 525367.9.peg.2463, 525367.9.peg.2472, 525367.9.peg.2473, 525367.9.peg.2464, 525367.9.peg.2466, 525367.9.peg.2462, 525367.9.peg.2465, 525367.9.peg.2470, 525367.9.peg.2467, 525367.9.peg.2468, 525367.9.peg.2469

Subsystem: Purine synthesis